# De Novo Triacylglycerol Biosynthesis TG(18:0/22:6(4Z,7Z,10Z,13Z,16Z,19Z)/18:1(9Z)) (SMP0018846, PW019721)

Organism: Homo sapiens
Category: Metabolite Pathway / Metabolic

## Summary
A triglyceride (TG, triacylglycerol, TAG, or triacylglyceride) is an ester derived from glycerol and three fatty acids. Triglycerides are the main constituents of body fat in humans and other animals, as well as vegetable fat. They are also present in the blood to enable the bidirectional transference of adipose fat and blood glucose from the liver, and are a major component of human skin oils. (Wikipedia) De novo biosynthesis of triglycerides is also known as the phosphatidic acid pathway, and it is mainly associated with the liver and adipose tissue. All membrane-localized enzymes are coloured dark green in the image. First, dihydroxyacetone phosphate (or glycerone phosphate) from glycolysis is used by the cytosolic enzyme glycerol-3-phosphate dehydrogenase [NAD(+)] to synthesize sn-glycerol 3-phosphate. Second, the mitochondrial outer membrane enzyme glycerol-3-phosphate acyltransferase esterifies an acyl-group to the sn-1 position of sn-glycerol 3-phosphate to form 1-acyl-sn-glycerol 3-phosphate (lysophosphatidic acid or LPA). The next three steps are localized to the endoplasmic reticulum membrane. The enzyme 1-acyl-sn-glycerol-3-phosphate acyltransferase converts LPA into phosphatidic acid (1,2-diacyl-sn-glycerol 3-phosphate) by esterifying an acyl-group to the sn-2 position of the glycerol backbone. Next, magnesium-dependent phosphatidate phosphatase catalyzes the conversion of phosphatidic acid into diacylglycerol. Last, the enzyme diacylglycerol O-acyltransferase synthesizes triacylglycerol from diacylglycerol and a fatty acyl-CoA.

## Reactions
1. NADH + Dihydroxyacetone phosphate + Hydrogen Ion => NAD + Glycerol 3-phosphate; enzyme: Glycerol-3-phosphate dehydrogenase [NAD(+)], cytoplasmic (GPD1)
2. Stearoyl-CoA + Glycerol 3-phosphate => Coenzyme A + LPA(18:0/0:0); enzyme: Glycerol-3-phosphate acyltransferase 1, mitochondrial (GPAM)
3. Docosahexaenoyl-CoA + LPA(18:0/0:0) => Coenzyme A + PA(18:0/22:6(4Z,7Z,10Z,13Z,16Z,19Z)); enzyme: 1-acyl-sn-glycerol-3-phosphate acyltransferase alpha (AGPAT1)
4. Water + PA(18:0/22:6(4Z,7Z,10Z,13Z,16Z,19Z)) => DG(18:0/22:6(4Z,7Z,10Z,13Z,16Z,19Z)/0:0) + Phosphate; enzyme: Phosphatidate phosphatase LPIN1 (LPIN1)
5. DG(18:0/22:6(4Z,7Z,10Z,13Z,16Z,19Z)/0:0) + Oleoyl-CoA => Coenzyme A + TG(18:0/22:6(4Z,7Z,10Z,13Z,16Z,19Z)/18:1(9Z)); enzyme: Diacylglycerol O-acyltransferase 1 (DGAT1)

## Linked pathways
Glycolysis via Dihydroxyacetone phosphate

## Proteins
1-acyl-sn-glycerol-3-phosphate acyltransferase alpha (AGPAT1, Q99943); Diacylglycerol O-acyltransferase 1 (DGAT1, O75907); Glycerol-3-phosphate acyltransferase 1, mitochondrial (GPAM, Q9HCL2); Glycerol-3-phosphate dehydrogenase [NAD(+)], cytoplasmic (GPD1, P21695); Phosphatidate phosphatase LPIN1 (LPIN1, Q14693)

## Metabolites
Coenzyme A; DG(18:0/22:6(4Z,7Z,10Z,13Z,16Z,19Z)/0:0); Dihydroxyacetone phosphate; Docosahexaenoyl-CoA; Glycerol 3-phosphate; Hydrogen Ion; LPA(18:0/0:0); NAD; NADH; Oleoyl-CoA; PA(18:0/22:6(4Z,7Z,10Z,13Z,16Z,19Z)); Phosphate; Stearoyl-CoA; TG(18:0/22:6(4Z,7Z,10Z,13Z,16Z,19Z)/18:1(9Z)); Water

## References
PMID 18238778, PMID 21873652, PMID 16214399, PMID 8944226, PMID 24549054, PMID 7772607, PMID 14702039, PMID 17974005